One subsystem of Gut microbiome atlas model msp_0164, a genome-scale metabolic model of [Ruminococcus] sp. 2789STDY5608794 & sp. 2789STDY5834890 / Firmicutes bacterium CAG:56 (metagenomic species pangenome msp_0164): 7 reactions.
The model file names no subsystems; reactions are grouped by the subsystem or pathway that their identifiers have in BiGG, VMH, KEGG or MetaCyc, so a group may be only a fragment of its pathway.

1. Ammonia:(acceptor) oxidoreductase, EC 1.7.1.10, 1.7.99.1
   NADH + 2 H+ + Hydroxylamine -> H2O + NAD + NH3  (cytosol)

2. ATP:carbamate phosphotransferase, EC 2.7.2.2
   ADP + Carbamoylphosphate -> ATP + H+ + Carbamate  (cytosol)

3. ammonium-hydroxide:NADP+ oxidoreductase, EC 1.7.1.4
   H2O + 3 NAD + NH4OH -> 3 NADH + 3 H+ + Nitrite  (cytosol)

4. Ferrocytochrome-c:oxygen oxidoreductase, EC 1.7.2.1
   2 H+ + Nitrite + Cytochrome c2+ -> H2O + Cytochrome c3+ + NO  (cytosol)

5. ammonia:ferricytochrome-c oxidoreductase, EC 1.7.2.2
   2 H2O + NH3 + 6 Cytochrome c3+ -> 8 H+ + Nitrite + 6 Cytochrome c2+  (cytosol)

6. Ammonia:ferredoxin oxidoreductase, EC 1.7.7.1
   8 H+ + Nitrite + 6 Reducedferredoxin -> 2 H2O + NH3 + 6 Oxidizedferredoxin  (cytosol)

7. ethylnitronate:oxygen 2-oxidoreductase (nitrite-forming), EC 1.13.12.16
   O2 + FMNH2 + Ethylnitronate -> H2O + FMN + Acetaldehyde + Nitrite  (cytosol)

Subsystem: Nitrogen metabolism